One subsystem of AGORA2 Acidaminococcus sp D21, a genome-scale metabolic model of Acidaminococcus sp D21, version 2.01: 11 reactions and 8 genes.

1. 3,4-Dihydroxy-2-butanone-4-phosphate synthase, EC 4.1.99.12
   D-ribulose 5-phosphate(2-) → 3,4-dihydroxy-2-butanone 4-phosphate + Formate + H+  (cytosol)
   Genes: 563191.3.1488_6.peg

2. riboflavin synthase, EC 2.5.1.9
   4-(1-D-Ribitylamino)-5-aminouracil + 3,4-dihydroxy-2-butanone 4-phosphate → 6,7-Dimethyl-8-(1-D-ribityl)lumazine + 2 H2O + phosphate  (cytosol)
   Genes: 563191.3.1487_8.peg

3. riboflavin synthase, EC 2.5.1.9
   2 6,7-Dimethyl-8-(1-D-ribityl)lumazine → 4-(1-D-Ribitylamino)-5-aminouracil + Riboflavin  (cytosol)
   Genes: 563191.3.1489_10.peg

4. Riboflavin Kinase, EC 2.7.1.26
   ATP + Riboflavin → ADP + FMN + H+  (cytosol)
   Genes: 563191.3.785_17_19.peg

5. FMN Adenylyltransferase, EC 2.7.7.2
   ATP + FMN + H+ → FAD + Diphosphate  (cytosol)
   Genes: 563191.3.785_17_19.peg

6. diaminohydroxyphosphoribosylaminopryrimidine deaminase (25drapp), EC 3.5.4.26
   2,5-Diamino-6-(ribosylamino)-4-(3H)-pyrimidinone 5-phosphate + H2O + H+ → 5-Amino-6-(5-phosphoribosylamino)uracil + Ammonium  (cytosol)
   Genes: 563191.3.1490_2_5.peg

7. 5-amino-6-(5-phosphoribosylamino)uracil reductase, EC 1.1.1.193
   5-Amino-6-(5-phosphoribosylamino)uracil + H+ + NADPH → 5-Amino-6-(5-phosphoribitylamino)uracil + NADP+  (cytosol)
   Genes: 563191.3.1490_2_5.peg

8. pyrimidine phosphatase, EC 3.1.3.-
   5-Amino-6-(5-phosphoribitylamino)uracil + H2O → 4-(1-D-Ribitylamino)-5-aminouracil + phosphate  (cytosol)

9. GTP cyclohydrolase II, EC 3.5.4.25
   GTP + 3 H2O → 2,5-Diamino-6-hydroxy-4-(5-phosphoribosylamino)-pyrimidine + Formate + 2 H+ + Diphosphate  (cytosol)
   Genes: 563191.3.1488_6.peg

10. diaminohydroxyphosphoribosylaminopyrimidine deaminase, EC 3.5.4.26
   2,5-Diamino-6-hydroxy-4-(5-phosphoribosylamino)-pyrimidine + H2O + H+ → 5-Amino-6-(5-phosphoribosylamino)uracil + Ammonium  (cytosol)
   Genes: 563191.3.peg.1490

11. GTP diphosphokinase, EC 2.7.6.5
   ATP + GTP → AMP + Guanosine 3-diphosphate 5-triphosphate + H+  (cytosol)
   Genes: 563191.3.peg.1175 or 563191.3.peg.1716

Genes: 563191.3.1490_2_5.peg, 563191.3.1488_6.peg, 563191.3.peg.1490, 563191.3.785_17_19.peg, 563191.3.peg.1175, 563191.3.peg.1716, 563191.3.1487_8.peg, 563191.3.1489_10.peg

Subsystem: Vitamin B2 metabolism